Fatty acid biosynthesis in Chlamydia caviae GPIC
Subsystem of KBase model GCF_000007605.1, a genome-scale metabolic model of Chlamydia caviae GPIC. It holds 30 reactions and 8 genes.
The model file names no subsystems; reactions are grouped by the subsystem or pathway that their identifiers have in BiGG, VMH, KEGG or MetaCyc, so a group may be only a fragment of its pathway.

1. biotin-carboxyl-carrier-protein:carbon-dioxide ligase (ADP-forming) (rxn06672_c0), EC 6.3.4.14
   ATP + H2CO3 + Holo-[carboxylase] <=> ADP + Phosphate + H+ + Carboxybiotin-carboxyl-carrier protein  (cytosol)
   Genes: CCA_RS02800 and CCA_RS02795

2. Dodecanoyl-[acyl-carrier protein]:malonyl-CoA C-acyltransferase(decarboxylating, oxoacyl- and enoyl-reducing) (rxn05324_c0), EC 1.3.1.9, 2.3.1.86
   NADH + 2 H+ + (2E)-Dodecenoyl-[acp] => NAD + Dodecanoyl-ACP  (cytosol)
   Genes: CCA_RS01955

3. dodecanoyl-[acyl-carrier-protein]:malonyl-[acyl-carrier-protein] C-acyltransferase (decarboxylating) (rxn05345_c0), EC 2.3.1.179, 2.3.1.180, 2.3.1.41
   Dodecanoyl-ACP + Malonyl-acyl-carrierprotein- => CO2 + 3-oxotetradecanoyl-acp + ACP  (cytosol)
   Genes: CCA_RS02435 and CCA_RS04255

4. (3R)-3-Hydroxytetradecanoyl-[acyl-carrier-protein]:NADP+ oxidoreductase (rxn05342_c0), EC 1.1.1.100, 2.3.1.85, 2.3.1.86
   NADP + HMA <=> NADPH + 3-oxotetradecanoyl-acp  (cytosol)
   Genes: CCA_RS02445

5. [Acyl-carrier-protein] acetyltransferase (rxn05458_c0)
   CoA + H+ + hexadecanoyl-acp <=> Palmitoyl-CoA + ACP  (cytosol)
   Genes: CCA_RS02440

6. Malonyl-CoA:[acyl-carrier-protein] S-malonyltransferase (rxn05465_c0), EC 2.3.1.39, 2.3.1.85, 2.3.1.86
   H+ + Malonyl-CoA + ACP <=> CoA + Malonyl-acyl-carrierprotein-  (cytosol)
   Genes: CCA_RS02440

7. butyryl-[acyl-carrier protein]:malonyl-[acyl-carrier-protein] C-acyltransferase (decarboxylating) (rxn05346_c0), EC 2.3.1.179, 2.3.1.180, 2.3.1.41
   Butyryl-ACP + Malonyl-acyl-carrierprotein- => CO2 + 3-Oxohexanoyl-[acp] + ACP  (cytosol)
   Genes: CCA_RS02435 and CCA_RS04255

8. (3R)-3-Hydroxyhexanoyl-[acyl-carrier-protein]:NADP+ oxidoreductase (rxn05337_c0), EC 1.1.1.100, 2.3.1.85, 2.3.1.86
   NADP + D-3-Hydroxyhexanoyl-[acp] <=> NADPH + 3-Oxohexanoyl-[acp]  (cytosol)
   Genes: CCA_RS02445

9. acetyl-CoA:[acyl-carrier-protein] S-acetyltransferase (rxn05349_c0), EC 2.3.1.179, 2.3.1.180, 2.3.1.38
   Acetyl-CoA + ACP <=> CoA + Acetyl-ACP  (cytosol)
   Genes: CCA_RS02435 and CCA_RS04255

10. Acyl-[acyl-carrier-protein]:malonyl-[acyl-carrier-protein] C-acyltransferase (decarboxylating) (rxn05347_c0), EC 2.3.1.179, 2.3.1.180, 2.3.1.41
   Malonyl-acyl-carrierprotein- + Acetyl-ACP => CO2 + Acetoacetyl-ACP + ACP  (cytosol)
   Genes: CCA_RS02435 and CCA_RS04255

11. (3R)-3-Hydroxybutanoyl-[acyl-carrier protein]:NADP+ oxidoreductase (rxn05339_c0), EC 1.1.1.100, 2.3.1.85, 2.3.1.86
   NADP + (R)-3-Hydroxybutanoyl-[acyl-carrier protein] <=> NADPH + Acetoacetyl-ACP  (cytosol)
   Genes: CCA_RS02445

12. fatty-acyl-ACP synthase (n-C14:0ACP), mitochondrial (rxn09436_c0)
   H2O + 2 NADP + CO2 + Myristoyl-ACP + ACP => 2 NADPH + 2 H+ + Dodecanoyl-ACP + Malonyl-acyl-carrierprotein-  (cytosol)

13. hexanoyl-[acyl-carrier protein]:malonyl-[acyl-carrier-protein] C-acyltransferase (decarboxylating) (rxn05350_c0), EC 2.3.1.179, 2.3.1.180, 2.3.1.41
   H+ + Hexanoyl-ACP + Malonyl-acyl-carrierprotein- => CO2 + 3-oxooctanoyl-acp + ACP  (cytosol)
   Genes: CCA_RS02435 and CCA_RS04255

14. (3R)-3-Hydroxyoctanoyl-[acyl-carrier-protein]:NADP+ oxidoreductase (rxn05341_c0), EC 1.1.1.100, 2.3.1.85, 2.3.1.86
   NADP + (R)-3-Hydroxyoctanoyl-[acyl-carrier protein] <=> NADPH + H+ + 3-oxooctanoyl-acp  (cytosol)
   Genes: CCA_RS02445

15. Decanoyl-[acyl-carrier protein]:malonyl-[acyl-carrier-protein] C-acyltransferase (decarboxylating) (rxn05348_c0), EC 2.3.1.179, 2.3.1.180, 2.3.1.41
   Decanoyl-ACP + Malonyl-acyl-carrierprotein- => CO2 + 3-oxododecanoyl-acp + ACP  (cytosol)
   Genes: CCA_RS02435 and CCA_RS04255

16. (3R)-3-Hydroxydodecanoyl-[acyl-carrier-protein]:NADP+ oxidoreductase (rxn05340_c0), EC 1.1.1.100, 2.3.1.85, 2.3.1.86
   NADP + D-3-Hydroxydodecanoyl-[acp] <=> NADPH + 3-oxododecanoyl-acp  (cytosol)
   Genes: CCA_RS02445

17. Tetradecanoyl-[acyl-carrier protein]:malonyl-[acyl-carrier-protein] C-acyltransferase (decarboxylating) (rxn05344_c0), EC 2.3.1.179, 2.3.1.180, 2.3.1.41
   Myristoyl-ACP + Malonyl-acyl-carrierprotein- => CO2 + 3-oxohexadecanoyl-acp + ACP  (cytosol)
   Genes: CCA_RS02435 and CCA_RS04255

18. (3R)-3-Hydroxypalmitoyl-[acyl-carrier-protein]:NADP+ oxidoreductase (rxn05336_c0), EC 1.1.1.100, 2.3.1.85, 2.3.1.86
   NADP + R-3-hydroxypalmitoyl-acyl-carrierprotein- <=> NADPH + 3-oxohexadecanoyl-acp  (cytosol)
   Genes: CCA_RS02445

19. Octanoyl-[acyl-carrier protein]:malonyl-[acyl-carrier-protein] C-acyltransferase (decarboxylating) (rxn05343_c0), EC 2.3.1.179, 2.3.1.180, 2.3.1.41
   Octanoyl-ACP + Malonyl-acyl-carrierprotein- => CO2 + 3-oxodecanoyl-acp + ACP  (cytosol)
   Genes: CCA_RS02435 and CCA_RS04255

20. (3R)-3-Hydroxydecanoyl-[acyl-carrier-protein]:NADP+ oxidoreductase (rxn05338_c0), EC 1.1.1.100, 2.3.1.85, 2.3.1.86
   NADP + (R)-3-Hydroxydecanoyl-[acyl-carrier protein] <=> NADPH + H+ + 3-oxodecanoyl-acp  (cytosol)
   Genes: CCA_RS02445

21. Decanoyl-[acyl-carrier protein]:malonyl-CoA C-acyltransferase(decarboxylating, oxoacyl- and enoyl-reducing) (rxn05327_c0), EC 1.3.1.9, 2.3.1.86
   NADH + 2 H+ + (2E)-Decenoyl-[acp] => NAD + Decanoyl-ACP  (cytosol)
   Genes: CCA_RS01955

22. Butyryl-[acyl-carrier protein]:malonyl-CoA C-acyltransferase(decarboxylating, oxoacyl- and enoyl-reducing) (rxn05322_c0), EC 1.3.1.9, 2.3.1.86
   NADH + 2 H+ + But-2-enoyl-[acyl-carrier protein] => NAD + Butyryl-ACP  (cytosol)
   Genes: CCA_RS01955

23. rxn07579 (rxn07579_c0), EC 1.3.1.-, 1.3.1.9
   NADH + H+ + (2E)-Octadecenoyl-[acp] <=> NAD + Stearoyl-[acyl-carrier protein]  (cytosol)
   Genes: CCA_RS01955

24. fatty-acid--CoA ligase (hexadecenoate), peroxisomal (rxn09450_c0)
   ATP + CoA + hexadecenoate => PPi + AMP + Hexadecenoyl-CoA  (cytosol)
   Genes: CCA_RS04225

25. Octanoyl-[acyl-carrier protein]:malonyl-CoA C-acyltransferase(decarboxylating, oxoacyl- and enoyl-reducing) (rxn05325_c0), EC 1.3.1.9, 2.3.1.86
   NADH + H+ + (2E)-Octenoyl-[acp] => NAD + Octanoyl-ACP  (cytosol)
   Genes: CCA_RS01955

26. Palmitate:CoA ligase (AMP-forming) (rxn00947_c0), EC 6.2.1.3
   ATP + CoA + Palmitate => PPi + AMP + H+ + Palmitoyl-CoA  (cytosol)
   Genes: CCA_RS04225

27. Hexadecanoyl-[acyl-carrier protein]:malonyl-CoA C-acyltransferase(decarboxylating, oxoacyl- and enoyl-reducing) (rxn05328_c0), EC 1.3.1.9, 2.3.1.86
   NADH + H+ + (2E)-Hexadecenoyl-[acp] => NAD + hexadecanoyl-acp  (cytosol)
   Genes: CCA_RS01955

28. Tetradecanoyl-[acyl-carrier protein]:malonyl-CoA C-acyltransferase(decarboxylating, oxoacyl- and enoyl-reducing) (rxn05323_c0), EC 1.3.1.9, 2.3.1.86
   NADH + 2 H+ + (2E)-Tetradecenoyl-[acp] => NAD + Myristoyl-ACP  (cytosol)
   Genes: CCA_RS01955

29. Hexanoyl-[acyl-carrier protein]:malonyl-CoA C-acyltransferase(decarboxylating, oxoacyl- and enoyl-reducing) (rxn05326_c0), EC 1.3.1.9, 2.3.1.86
   NADH + H+ + (2E)-Hexenoyl-[acp] => NAD + Hexanoyl-ACP  (cytosol)
   Genes: CCA_RS01955

30. Myristicoyl-CoA desaturase (n-C14:0CoA -> n-C14:1CoA) (rxn09460_c0)
   2 H2O + NADP + Tetradecenoyl-CoA => NADPH + O2 + 2 H+ + Myristoyl-CoA  (cytosol)